Purine metabolism - Microbulbifer sp. A4B17
KEGG pathway mii00230
Organism: Microbulbifer sp. A4B17 (Prokaryotes > Bacteria > other Gammaproteobacteria > Microbulbifer)
Genes are placed on KEGG's reference pathway by orthology. The organism may not use every step.
Class: Metabolism > Nucleotide metabolism

De novo purine biosynthesis, PRPP + glutamine => IMP (module M00048, complete in this genome):
Step 1: 5-Phospho-alpha-D-ribose 1-diphosphate + L-Glutamine => 5-Phosphoribosylamine. 5-Phosphoribosylamine + Diphosphate + L-Glutamate <=> L-Glutamine + 5-Phospho-alpha-D-ribose 1-diphosphate + H2O (R01072, EC 2.4.2.14). Catalysed by amidophosphoribosyltransferase: BTJ40_07175.
Step 2: 5-Phosphoribosylamine => 5'-Phosphoribosylglycinamide. ATP + 5-Phosphoribosylamine + Glycine <=> ADP + Orthophosphate + 5'-Phosphoribosylglycinamide (R04144, EC 6.3.4.13). Catalysed by phosphoribosylamine---glycine ligase: BTJ40_02375.
Step 3: 5'-Phosphoribosylglycinamide => 5'-Phosphoribosyl-N-formylglycinamide. 10-Formyltetrahydrofolate + 5'-Phosphoribosylglycinamide <=> Tetrahydrofolate + 5'-Phosphoribosyl-N-formylglycinamide (R04325, EC 2.1.2.2). Catalysed by phosphoribosylglycinamide formyltransferase 1: BTJ40_05935.
Step 4: 5'-Phosphoribosyl-N-formylglycinamide => 2-(Formamido)-N1-(5'-phosphoribosyl)acetamidine. ATP + 5'-Phosphoribosyl-N-formylglycinamide + L-Glutamine + H2O <=> ADP + Orthophosphate + 2-(Formamido)-N1-(5'-phosphoribosyl)acetamidine + L-Glutamate (R04463, EC 6.3.5.3). Catalysed by phosphoribosylformylglycinamidine synthase: BTJ40_16645.
Step 5: 2-(Formamido)-N1-(5'-phosphoribosyl)acetamidine => Aminoimidazole ribotide. ATP + 2-(Formamido)-N1-(5'-phosphoribosyl)acetamidine <=> ADP + Orthophosphate + Aminoimidazole ribotide (R04208, EC 6.3.3.1). Catalysed by phosphoribosylformylglycinamidine cyclo-ligase: BTJ40_05940.
Step 6: Aminoimidazole ribotide => 5-Carboxyamino-1-(5-phospho-D-ribosyl)imidazole. ATP + Aminoimidazole ribotide + HCO3- <=> ADP + Orthophosphate + 5-Carboxyamino-1-(5-phospho-D-ribosyl)imidazole (R07404, EC 6.3.4.18). Catalysed by 5-(carboxyamino)imidazole ribonucleotide synthase: BTJ40_18720.
Step 7: 5-Carboxyamino-1-(5-phospho-D-ribosyl)imidazole <=> 1-(5-Phospho-D-ribosyl)-5-amino-4-imidazolecarboxylate (R07405, EC 5.4.99.18). Catalysed by 5-(carboxyamino)imidazole ribonucleotide mutase: purE (BTJ40_18725).
Step 8: 1-(5-Phospho-D-ribosyl)-5-amino-4-imidazolecarboxylate <=> 1-(5'-Phosphoribosyl)-5-amino-4-(N-succinocarboxamide)-imidazole. ATP + 1-(5-Phospho-D-ribosyl)-5-amino-4-imidazolecarboxylate + L-Aspartate <=> ADP + Orthophosphate + 1-(5'-Phosphoribosyl)-5-amino-4-(N-succinocarboxamide)-imidazole (R04591, EC 6.3.2.6). Catalysed by phosphoribosylaminoimidazole-succinocarboxamide synthase: BTJ40_03780.
Step 9: 1-(5'-Phosphoribosyl)-5-amino-4-(N-succinocarboxamide)-imidazole <=> 1-(5'-Phosphoribosyl)-5-amino-4-imidazolecarboxamide. 1-(5'-Phosphoribosyl)-5-amino-4-(N-succinocarboxamide)-imidazole <=> Fumarate + 1-(5'-Phosphoribosyl)-5-amino-4-imidazolecarboxamide (R04559, EC 4.3.2.2). Catalysed by adenylosuccinate lyase: BTJ40_10070.
Step 10: 1-(5'-Phosphoribosyl)-5-amino-4-imidazolecarboxamide => 1-(5'-Phosphoribosyl)-5-formamido-4-imidazolecarboxamide. 10-Formyltetrahydrofolate + 1-(5'-Phosphoribosyl)-5-amino-4-imidazolecarboxamide <=> Tetrahydrofolate + 1-(5'-Phosphoribosyl)-5-formamido-4-imidazolecarboxamide (R04560, EC 2.1.2.3). Catalysed by phosphoribosylaminoimidazolecarboxamide formyltransferase / IMP cyclohydrolase: purH (BTJ40_02380).
Step 11: 1-(5'-Phosphoribosyl)-5-formamido-4-imidazolecarboxamide <=> IMP. IMP + H2O <=> 1-(5'-Phosphoribosyl)-5-formamido-4-imidazolecarboxamide (R01127, EC 3.5.4.10). Catalysed by phosphoribosylaminoimidazolecarboxamide formyltransferase / IMP cyclohydrolase: purH.

Guanine ribonucleotide biosynthesis, IMP => GDP,GTP (module M00050, complete in this genome):
Step 1: IMP => Xanthosine 5'-phosphate. IMP + NAD+ + H2O <=> Xanthosine 5'-phosphate + NADH + H+ (R01130, EC 1.1.1.205). Catalysed by IMP dehydrogenase: BTJ40_16070.
Step 2: Xanthosine 5'-phosphate => GMP. ATP + Xanthosine 5'-phosphate + Ammonia <=> AMP + Diphosphate + GMP (R01230, EC 6.3.5.2). Catalysed by GMP synthase (glutamine-hydrolysing): BTJ40_16065. Alternatively: ATP + Xanthosine 5'-phosphate + L-Glutamine + H2O <=> AMP + Diphosphate + GMP + L-Glutamate (R01231, EC 6.3.5.2). Catalysed by GMP synthase (glutamine-hydrolysing): BTJ40_16065.
Step 3: GMP <=> GDP. ATP + GMP <=> ADP + GDP (R00332, EC 2.7.4.8). Catalysed by guanylate kinase: BTJ40_21680.
Step 4: GDP <=> GTP. ATP + GDP <=> ADP + GTP (R00330, EC 2.7.4.6). Catalysed by nucleoside-diphosphate kinase: BTJ40_04605.

Adenine ribonucleotide biosynthesis, IMP => ADP,ATP (module M00049, complete in this genome):
Step 1: IMP => N6-(1,2-Dicarboxyethyl)-AMP. GTP + IMP + L-Aspartate <=> GDP + Orthophosphate + N6-(1,2-Dicarboxyethyl)-AMP (R01135, EC 6.3.4.4). Catalysed by adenylosuccinate synthase: BTJ40_01440.
Step 2: N6-(1,2-Dicarboxyethyl)-AMP => AMP. N6-(1,2-Dicarboxyethyl)-AMP <=> Fumarate + AMP (R01083, EC 4.3.2.2). Catalysed by adenylosuccinate lyase: BTJ40_10070.
Step 3: AMP <=> ADP. ATP + AMP <=> 2 ADP (R00127, EC 2.7.4.3). Catalysed by adenylate kinase: BTJ40_15400.
Step 4: ADP <=> ATP. ATP + NDP <=> ADP + Nucleoside triphosphate (R00331, EC 2.7.4.6). Catalysed by nucleoside-diphosphate kinase: BTJ40_04605.

Deoxyribonucleotide biosynthesis, ADP/GDP/CDP/UDP => dATP/dGTP/dCTP/dUTP (module M00053, complete in this genome):
Step 1: ADP => dADP. dADP + Thioredoxin disulfide + H2O <=> Thioredoxin + ADP (R02017, EC 1.17.4.1). Catalysed by ribonucleoside-diphosphate reductase alpha chain: BTJ40_16530; ribonucleoside-diphosphate reductase beta chain: BTJ40_16535.
Step 2: dADP <=> dATP. ATP + dADP <=> ADP + dATP (R01137, EC 2.7.4.6). Catalysed by nucleoside-diphosphate kinase: BTJ40_04605.
Step 3: New starting compound: GDP => dGDP. dGDP + Thioredoxin disulfide + H2O <=> GDP + Thioredoxin (R02019, EC 1.17.4.1). Catalysed by ribonucleoside-diphosphate reductase alpha chain: BTJ40_16530; ribonucleoside-diphosphate reductase beta chain: BTJ40_16535.
Step 4: dGDP <=> dGTP. ATP + dGDP <=> ADP + dGTP (R01857, EC 2.7.4.6). Catalysed by nucleoside-diphosphate kinase: BTJ40_04605.
Step 5: New starting compound: CDP => dCDP. dCDP + Thioredoxin disulfide + H2O <=> Thioredoxin + CDP (R02024, EC 1.17.4.1). Catalysed by ribonucleoside-diphosphate reductase alpha chain: BTJ40_16530; ribonucleoside-diphosphate reductase beta chain: BTJ40_16535.
Step 6: dCDP => dCTP. ATP + dCDP <=> ADP + dCTP (R02326, EC 2.7.4.6). Catalysed by nucleoside-diphosphate kinase: BTJ40_04605.
Step 7: New starting compound: UDP => dUDP. dUDP + Thioredoxin disulfide + H2O <=> Thioredoxin + UDP (R02018, EC 1.17.4.1). Catalysed by ribonucleoside-diphosphate reductase alpha chain: BTJ40_16530; ribonucleoside-diphosphate reductase beta chain: BTJ40_16535.
Step 8: dUDP => dUTP. ATP + dUDP <=> ADP + dUTP (R02331, EC 2.7.4.6). Catalysed by nucleoside-diphosphate kinase: BTJ40_04605.

Adenine ribonucleotide degradation, AMP => Urate (module M00958, partly present):
Step 1: AMP => IMP. Reaction R00181. No gene is listed for this step.
Step 2: IMP => Inosine. IMP + H2O <=> Inosine + Orthophosphate (R01126, EC 3.1.3.5, 3.1.3.-). Catalysed by 5'-nucleotidase: BTJ40_13245; GMP/IMP 5'-nucleotidase: BTJ40_20805.
Step 3: From the substrate of step 1: AMP => Adenosine. AMP + H2O <=> Adenosine + Orthophosphate (R00183, EC 3.1.3.5). Catalysed by 5'-nucleotidase: BTJ40_13245.
Step 4: Adenosine => Inosine. Adenosine + H2O <=> Inosine + Ammonia (R01560, EC 3.5.4.4). Catalysed by purine-nucleoside/S-methyl-5'-thioadenosine phosphorylase / adenosine deaminase: pgeF (BTJ40_03045).
Step 5: Inosine <=> Hypoxanthine. Inosine + Orthophosphate <=> Hypoxanthine + alpha-D-Ribose 1-phosphate (R01863, EC 2.4.2.1). Catalysed by purine-nucleoside/S-methyl-5'-thioadenosine phosphorylase / adenosine deaminase: pgeF.
Step 6: Hypoxanthine => Xanthine. Reaction R01768 or R01769. No gene is listed for this step.
Step 7: Xanthine => Urate. Reaction R02103 or R02107. No gene is listed for this step.

Guanine ribonucleotide degradation, GMP => Urate (module M00959, partly present):
Step 1: GMP => Guanosine. GMP + H2O <=> Guanosine + Orthophosphate (R01227, EC 3.1.3.5, 3.1.3.-). Catalysed by 5'-nucleotidase: BTJ40_13245; GMP/IMP 5'-nucleotidase: BTJ40_20805.
Step 2: Guanosine <=> Guanine. Guanosine + Orthophosphate <=> Guanine + alpha-D-Ribose 1-phosphate (R02147, EC 2.4.2.1). Catalysed by purine-nucleoside/S-methyl-5'-thioadenosine phosphorylase / adenosine deaminase: pgeF.
Step 3: Guanine => Xanthine. Guanine + H2O <=> Xanthine + Ammonia (R01676, EC 3.5.4.3). Catalysed by guanine deaminase: guaD (BTJ40_21985).
Step 4: Xanthine => Urate. Reaction R02103 or R02107. No gene is listed for this step.

Further reactions:
- (S)-Allantoin <=> Allantoate. (S)-Allantoin + H2O <=> Allantoate (R02425, EC 3.5.2.5). Catalysed by allantoinase: BTJ40_15190.
- D-Ribose 5-phosphate => 5-Phospho-alpha-D-ribose 1-diphosphate. ATP + D-Ribose 5-phosphate <=> AMP + 5-Phospho-alpha-D-ribose 1-diphosphate (R01049, EC 2.7.6.1). Catalysed by ribose-phosphate pyrophosphokinase: BTJ40_00310, BTJ40_17285.
- Adenine => Hypoxanthine. Adenine + H2O <=> Hypoxanthine + Ammonia (R01244, EC 3.5.4.2). Catalysed by adenine deaminase: BTJ40_19190.
- dAMP <=> dADP. ATP + dAMP <=> ADP + dADP (R01547, EC 2.7.4.3). Catalysed by adenylate kinase: BTJ40_15400.
- dAMP <=> Deoxyadenosine. dAMP + H2O <=> Deoxyadenosine + Orthophosphate (R02088, EC 3.1.3.5). Catalysed by 5'-nucleotidase: BTJ40_13245.
- Adenosine <=> Adenine. Adenosine + Orthophosphate <=> Adenine + alpha-D-Ribose 1-phosphate (R01561, EC 2.4.2.1). Catalysed by purine-nucleoside/S-methyl-5'-thioadenosine phosphorylase / adenosine deaminase: pgeF.
- Xanthosine 5'-phosphate => Xanthosine. Xanthosine 5'-phosphate + H2O <=> Xanthosine + Orthophosphate (R02719, EC 3.1.3.5). Catalysed by 5'-nucleotidase: BTJ40_13245.
- P1,P4-Bis(5'-adenosyl)tetraphosphate => ADP. P1,P4-Bis(5'-adenosyl)tetraphosphate + H2O <=> 2 ADP (R00125, EC 3.6.1.41). Catalysed by bis(5'-nucleosyl)-tetraphosphatase (symmetrical): BTJ40_02290.
- ATP => AMP. ATP + H2O <=> AMP + Diphosphate (R00087, EC 3.6.1.9). Catalysed by nucleoside triphosphate diphosphatase: BTJ40_15405.
- ATP => 3',5'-Cyclic AMP. ATP <=> 3',5'-Cyclic AMP + Diphosphate (R00089, EC 4.6.1.1). Catalysed by adenylate cyclase: BTJ40_07920.
- 3',5'-Cyclic AMP => AMP. 3',5'-Cyclic AMP + H2O <=> AMP (R00191, EC 3.1.4.53). Catalysed by 3',5'-cyclic-AMP phosphodiesterase: BTJ40_19940.
- ATP => dATP. ATP + Formate <=> dATP + CO2 + H2O (R11634, EC 1.1.98.6). Catalysed by ribonucleoside-triphosphate reductase (formate): BTJ40_11545.
- dGTP => dGMP. dGTP + H2O <=> dGMP + Diphosphate (R01855, EC 3.6.1.-). Catalysed by XTP/dITP diphosphohydrolase: rdgB (BTJ40_01185).
- dGMP <=> Deoxyguanosine. dGMP + H2O <=> Deoxyguanosine + Orthophosphate (R01968, EC 3.1.3.5). Catalysed by 5'-nucleotidase: BTJ40_13245.
- dGMP <=> dGDP. ATP + dGMP <=> ADP + dGDP (R02090, EC 2.7.4.8). Catalysed by guanylate kinase: BTJ40_21680.
- N6-Succino-2-amino-2'-deoxyadenylate => dZMP. N6-Succino-2-amino-2'-deoxyadenylate <=> dZMP + Fumarate (R12851, EC 4.3.2.2). Catalysed by adenylosuccinate lyase: BTJ40_10070.
- dZMP => dZDP. dZMP + ATP <=> dZDP + ADP (R12852, EC 2.7.4.8). Catalysed by guanylate kinase: BTJ40_21680.
- dZDP => dZTP. dZDP + ATP <=> dZTP + ADP (R12853, EC 2.7.4.6). Catalysed by nucleoside-diphosphate kinase: BTJ40_04605.
- GTP => GMP. GTP + H2O <=> GMP + Diphosphate (R00426, EC 3.6.1.9). Catalysed by nucleoside triphosphate diphosphatase: BTJ40_15405.
- GTP => Guanosine 3'-diphosphate 5'-triphosphate. ATP + GTP <=> AMP + Guanosine 3'-diphosphate 5'-triphosphate (R00429, EC 2.7.6.5). Catalysed by GTP pyrophosphokinase: BTJ40_15410; GTP diphosphokinase / guanosine-3',5'-bis(diphosphate) 3'-diphosphatase: BTJ40_21690.
- Guanosine 3'-diphosphate 5'-triphosphate <=> Guanosine 3',5'-bis(diphosphate). Guanosine 3'-diphosphate 5'-triphosphate + H2O <=> Guanosine 3',5'-bis(diphosphate) + Orthophosphate (R03409, EC 3.6.1.11, 3.6.1.40). Catalysed by exopolyphosphatase / guanosine-5'-triphosphate,3'-diphosphate pyrophosphatase: BTJ40_19460.
- Guanosine 3',5'-bis(diphosphate) <=> GDP. Guanosine 3',5'-bis(diphosphate) + H2O <=> GDP + Diphosphate (R00336, EC 3.1.7.2). Catalysed by GTP diphosphokinase / guanosine-3',5'-bis(diphosphate) 3'-diphosphatase: BTJ40_21690; guanosine-3',5'-bis(diphosphate) 3'-pyrophosphohydrolase: BTJ40_00770.
- GTP => 3',5'-Cyclic GMP. GTP <=> 3',5'-Cyclic GMP + Diphosphate (R00434, EC 4.6.1.1). Catalysed by adenylate cyclase: BTJ40_07920.
- GTP => dGTP. GTP + Formate <=> dGTP + CO2 + H2O (R11633, EC 1.1.98.6). Catalysed by ribonucleoside-triphosphate reductase (formate): BTJ40_11545.
- IDP <=> ITP. ATP + IDP <=> ADP + ITP (R00722, EC 2.7.4.6). Catalysed by nucleoside-diphosphate kinase: BTJ40_04605.
- ITP => IMP. ITP + H2O <=> IMP + Diphosphate (R00720, EC 3.6.1.66). Catalysed by XTP/dITP diphosphohydrolase: rdgB; nucleoside triphosphate diphosphatase: BTJ40_15405.
- ADP-ribose => D-Ribose 5-phosphate. ADP-ribose + H2O <=> AMP + D-Ribose 5-phosphate (R01054, EC 3.6.1.13, 3.6.1.-). Catalysed by ADP-ribose diphosphatase: nudF (BTJ40_19950).
- alpha-D-Ribose 1-phosphate <=> D-Ribose 5-phosphate (R01057, EC 5.4.2.2). Catalysed by phosphomannomutase / phosphoglucomutase: BTJ40_21625.
- XTP => Xanthosine 5'-phosphate. XTP + H2O <=> Xanthosine 5'-phosphate + Diphosphate (R02720, EC 3.6.1.66). Catalysed by XTP/dITP diphosphohydrolase: rdgB.
- dIDP <=> dITP. ATP + dIDP <=> ADP + dITP (R03530, EC 2.7.4.6). Catalysed by nucleoside-diphosphate kinase: BTJ40_04605.
- dITP => 2'-Deoxyinosine 5'-phosphate. dITP + H2O <=> 2'-Deoxyinosine 5'-phosphate + Diphosphate (R03531, EC 3.6.1.66). Catalysed by XTP/dITP diphosphohydrolase: rdgB.
- Sulfate => Adenylyl sulfate. ATP + Sulfate <=> Diphosphate + Adenylyl sulfate (R00529, EC 2.7.7.4). Catalysed by sulfate adenylyltransferase: sat (BTJ40_17050).
- Adenylyl sulfate => 3'-Phosphoadenylyl sulfate. ATP + Adenylyl sulfate <=> ADP + 3'-Phosphoadenylyl sulfate (R00509, EC 2.7.1.25). Catalysed by adenylylsulfate kinase: cysC (BTJ40_14160).

Modules complete in this genome:
- De novo purine biosynthesis, PRPP + glutamine => IMP (M00048)
- Adenine ribonucleotide biosynthesis, IMP => ADP,ATP (M00049)
- Guanine ribonucleotide biosynthesis, IMP => GDP,GTP (M00050)
- Deoxyribonucleotide biosynthesis, ADP/GDP/CDP/UDP => dATP/dGTP/dCTP/dUTP (M00053)
- PRPP biosynthesis, ribose-5P => PRPP (M00005)
